iCN718 strain model 557600.4: GLY transport
Organism: Acinetobacter baumannii strain 557600.4
3 reactions.

1. Glycine transport via ABC system (GLYabc)
   ATP C10H12N5O13P3 [cytosol] + Glycine [extracellular space] + H2O [cytosol] -> ADP C10H12N5O10P2 [cytosol] + Glycine [cytosol] + H+ [cytosol] + Phosphate [cytosol]

2. Glycine reversible transport via proton symport (GLYt2r)
   Glycine [extracellular space] + H+ [extracellular space] -> Glycine [cytosol] + H+ [cytosol]

3. Glycine transport via sodium symport (GLYt4)
   Glycine [extracellular space] + Sodium [extracellular space] -> Glycine [cytosol] + Sodium [cytosol]